Phenylalanine metabolism in Streptococcus pasteurianus (strain ATCC 43144 / JCM 5346 / CDC 1723-81)
Subsystem of Path2Models BMID000000141323, a genome-scale metabolic model of Streptococcus pasteurianus (strain ATCC 43144 / JCM 5346 / CDC 1723-81). It holds 12 reactions and 6 genes.
The model assigns no subsystems; reactions are grouped by the KEGG pathway of their KEGG reaction, so a group may be only a fragment of its pathway. Arrows are two-way because the pipeline did not curate directions.

1. L-Phenylalanine:2-oxoglutarate aminotransferase (MNXR32168_i), EC 2.6.1.1, 2.6.1.24, 2.6.1.42, 2.6.1.5, 2.6.1.57, 2.6.1.58, 2.6.1.60, 2.6.1.7, 2.6.1.9
   2-oxoglutarate + L-phenylalanine ⇌ keto-phenylpyruvate + L-glutamate  (intracellular)
   Genes: SGPB_1373 or MetaCyc_GJYA_1459_MONOMER
   KEGG R00694

2. L-phenylalanine:NAD+ oxidoreductase (deaminating) (MNXR7121_i), EC 1.4.1.20, 1.4.1.9
   H2O + NAD(+) + L-phenylalanine ⇌ H(+) + NADH(2-) + NH4(+) + keto-phenylpyruvate  (intracellular)
   Genes: SGPB_1373
   KEGG R00688

3. acetaldehyde:NAD+ oxidoreductase (CoA-acetylating) (MNXR353_i), EC 1.2.1.10
   H(+) + NADH(2-) + acetyl-CoA(4-) ⇌ CoA + acetaldehyde + NAD(+)  (intracellular)
   Genes: SGPB_0206 or MetaCyc_GJYA_244_MONOMER
   KEGG R00228

4. (S)-3-hydroxyacyl-CoA:NAD+ oxidoreductase (MNXR60328_i), EC 1.1.1.157, 1.1.1.35
   H(+) + NADH(2-) + 3-oxoadipyl-CoA(5-) ⇌ 3-hydroxyadipyl-CoA + NAD(+)  (intracellular)
   KEGG R06941

5. Phenylethylalcohol:NAD+ oxidoreductase (MNXR15084_i), EC 1.1.1.1, 1.1.1.90
   H(+) + NADH(2-) + phenylacetaldehyde ⇌ 2-phenylethanol + NAD(+)  (intracellular)
   Genes: MetaCyc_GJYA_244_MONOMER or MetaCyc_GJYA_1834_MONOMER
   KEGG R02611

6. L-Phenylalanine:oxygen oxidoreductase (deaminating) (MNXR10200_i), EC 1.4.3.2
   H2O + dioxygen + L-phenylalanine ⇌ NH4(+) + keto-phenylpyruvate + hydrogen peroxide  (intracellular)
   Genes: SGPB_1373
   KEGG R00689

7. L-phenylalanine:pyruvate aminotransferase (MNXR8072_i), EC 2.6.1.58
   pyruvate + L-phenylalanine ⇌ keto-phenylpyruvate + L-alanine zwitterion  (intracellular)
   Genes: SGPB_1373
   KEGG R00692

8. 2-oxepin-2(3H)-ylideneacetyl-CoA hydrolyase (MNXR61239_i), EC 3.7.1.16
   H2O + oxepin-CoA ⇌ 3-oxo-5,6-dehydrosuberyl-CoA semialdehyde  (intracellular)
   KEGG R09836

9. 3-oxo-5,6-dehydrosuberyl-CoA semialdehyde:NADP+ oxidoreductase (MNXR61234_i), EC 1.17.1.7
   H2O + 3-oxo-5,6-dehydrosuberyl-CoA semialdehyde + NADP(+) ⇌ 2 H(+) + 3-oxo-5,6-dehydrosuberyl-CoA + NADPH  (intracellular)
   KEGG R09820

10. 2-(1,2-epoxy-1,2-dihydrophenyl)acetyl-CoA isomerase (MNXR19039_i), EC 5.3.3.18
   oxepin-CoA ⇌ 2-(1,2-epoxy-1,2-dihydrophenyl)acetyl-CoA  (intracellular)
   Genes: MetaCyc_GJYA_336_MONOMER
   KEGG R09837

11. phenylacetyl-CoA:oxygen oxidoreductase (1,2-epoxidizing) (MNXR19040_i), EC 1.14.13.149
   H2O + 2-(1,2-epoxy-1,2-dihydrophenyl)acetyl-CoA + NADP(+) ⇌ H(+) + dioxygen + phenylacetyl-CoA(4-) + NADPH  (intracellular)
   KEGG R09838

12. Phenylacetate:CoA ligase (MNXR4073_i), EC 6.2.1.-, 6.2.1.30
   diphosphate(3-) + AMP + phenylacetyl-CoA(4-) ⇌ CoA + ATP + phenylacetate  (intracellular)
   KEGG R02539

Genes: SGPB_0206, MetaCyc_GJYA_244_MONOMER, SGPB_1373, MetaCyc_GJYA_1459_MONOMER, MetaCyc_GJYA_336_MONOMER, MetaCyc_GJYA_1834_MONOMER